One subsystem of AGORA 1.03 Corynebacterium kroppenstedtii DSM 44385, a genome-scale metabolic model of Corynebacterium kroppenstedtii DSM 44385: 13 reactions and 14 genes.

1. ATP phosphoribosyltransferase, EC 2.4.2.17
   ATP + 5-Phospho-alpha-D-ribose 1-diphosphate => Diphosphate + 1-(5-Phosphoribosyl)-ATP  (cytosol)
   Genes: 645127.4.peg.818 or 645127.4.peg.944

2. phosphoribosyl-ATP pyrophosphatase, EC 3.6.1.31
   H2O + 1-(5-Phosphoribosyl)-ATP => H+ + Diphosphate + 1-(5-Phosphoribosyl)-AMP  (cytosol)
   Genes: unknown gene and g.2752.peg.2031

3. phosphoribosyl-AMP cyclohydrolase, EC 3.5.4.19
   H2O + 1-(5-Phosphoribosyl)-AMP => 1-(5-Phosphoribosyl)-5-[(5-phosphoribosylamino)methylideneamino]imidazole-4-carboxamide  (cytosol)
   Genes: g.2752.peg.2031 and unknown gene

4. 1-(5-phosphoribosyl)-5-[(5-phosphoribosylamino)methylideneamino)imidazole-4-carboxamide isomerase, EC 5.3.1.16
   1-(5-Phosphoribosyl)-5-[(5-phosphoribosylamino)methylideneamino]imidazole-4-carboxamide <=> 5-[(5-phospho-1-deoxyribulos-1-ylamino)methylideneamino]-1-(5-phosphoribosyl)imidazole-4-carboxamide  (cytosol)
   Genes: g.2752.peg.1465

5. Imidazole-glycerol-3-phosphate synthase, EC 2.4.2.-, 4.1.3.-, 4.3.2.
   L-glutamine + 5-[(5-phospho-1-deoxyribulos-1-ylamino)methylideneamino]-1-(5-phosphoribosyl)imidazole-4-carboxamide => 5-Amino-1-(5-Phospho-D-ribosyl)imidazole-4-carboxamide + D-erythro-1-(Imidazol-4-yl)glycerol 3-phosphate + L-glutamate(1-) + H+  (cytosol)
   Genes: 645127.4.peg.817

6. imidazoleglycerol-phosphate dehydratase, EC 4.2.1.19
   D-erythro-1-(Imidazol-4-yl)glycerol 3-phosphate => H2O + 3-(Imidazol-4-yl)-2-oxopropyl phosphate  (cytosol)
   Genes: 645127.4.peg.816

7. Histidinol-phosphate aminotransferase (EC 2.6.1.9)
   2-Oxoglutarate + L-Histidinol phosphate <=> L-glutamate(1-) + 3-(Imidazol-4-yl)-2-oxopropyl phosphate  (cytosol)
   Genes: 645127.4.peg.815

8. formimidoylglutamase, EC 3.5.3.8
   N-Formimidoyl-L-glutamate + H2O + H+ => Formamide + L-glutamate(1-)  (cytosol)
   Genes: g.2752.peg.1620

9. histidinol-phosphatase, EC 3.1.3.15
   H2O + L-Histidinol phosphate => L-Histidinol + phosphate  (cytosol)
   Genes: 645127.4.peg.1486 or 645127.4.peg.819

10. histidinol dehydrogenase, EC 1.1.1.23
   H2O + L-Histidinol + 2 NAD+ => 3 H+ + L-histidine + 2 NADH  (cytosol)
   Genes: 645127.4.peg.814 or 645127.4.peg.945

11. L-histidinol:NAD+ oxidoreductase
   L-Histidinol + NAD+ <=> H+ + L-Histidinal + NADH  (cytosol)
   Genes: g.2752.peg.1933 or g.2752.peg.1933

12. L-histidinal:NAD+ oxidoreductase
   H2O + L-Histidinal + NAD+ => 2 H+ + L-histidine + NADH  (cytosol)
   Genes: g.2752.peg.1933 or g.2752.peg.1933

13. Imidazole Acetaldeyde Dehydrogenase, EC 1.2.1.3
   H2O + imidazole-4-acetaldehyde + NAD+ => 2 H+ + imidazol-4-ylacetate + NADH  (cytosol)
   Genes: g.2752.peg.1609

Subsystem: Histidine metabolism